blankName (saracardoso/Metabolic_Models): Omega-3 fatty acid metabolism
Organism: Homo sapiens
75 reactions and 53 genes.

reaction | equation | compartment | EC | gene rule | PMID
MAR02472 | H+ + linolenoyl-CoA + NADPH + O2 → (6Z,9Z,12Z,15Z)-octadecatetraenoyl-CoA + 2 H2O + NADP+ | cytosol | 1.14.19.- | FADS2 or FADS1 or FADS3 | - Closed in the default model.
MAR02475 | (6Z,9Z,12Z,15Z)-octadecatetraenoyl-CoA + H+ + malonyl-CoA → 3-keto-eicosa-8,11,14,17-all-cis-tetraenoyl-CoA + CO2 + CoA | cytosol | 2.3.1.199 | ELOVL5 or ELOVL1 or ELOVL4 or ELOVL3 or ELOVL7 or ELOVL6 or ELOVL2 | 10970790, 10970790
MAR02478 | 3-keto-eicosa-8,11,14,17-all-cis-tetraenoyl-CoA + H+ + NADPH → 3(S)-hydroxy-all-cis-8,11,14,17-eicosatetraenoyl-CoA + NADP+ | cytosol | 1.1.1.330 | HSD17B12 | 10970790, 10970790
MAR02480 | 3(S)-hydroxy-all-cis-8,11,14,17-eicosatetraenoyl-CoA → eicosa-(2E,8Z,11Z,14Z,17Z)-pentaenoyl-CoA + H2O | cytosol | 4.2.1.134 | HACD3 or HIGD2A or HACD1 or HACD4 or HACD2 | 10970790, 10970790
MAR02482 | eicosa-(2E,8Z,11Z,14Z,17Z)-pentaenoyl-CoA + H+ + NADPH → (8Z,11Z,14Z,17Z)-eicosatetraenoyl-CoA + NADP+ | cytosol | 1.3.1.93 | TECR or TECRL | 10970790, 10970790
MAR02484 | (8Z,11Z,14Z,17Z)-eicosatetraenoyl-CoA + H+ + NADPH + O2 → (5Z,8Z,11Z,14Z,17Z)-eicosapentaenoyl-CoA + 2 H2O + NADP+ | cytosol | 1.14.19.- | FADS2 or FADS1 or FADS3 | - Closed in the default model.
MAR02486 | (5Z,8Z,11Z,14Z,17Z)-eicosapentaenoyl-CoA + H+ + malonyl-CoA → 3-oxo-docosa-7,10,13,16,19-all-cis-pentaenoyl-CoA + CO2 + CoA | cytosol | 2.3.1.199 | ELOVL5 or ELOVL1 or ELOVL4 or ELOVL3 or ELOVL7 or ELOVL6 or ELOVL2 | 10970790, 10970790
MAR02489 | 3-oxo-docosa-7,10,13,16,19-all-cis-pentaenoyl-CoA + H+ + NADPH → 3(S)-hydroxy-docosa-7,10,13,16,19-all-cis-pentaenoyl-CoA + NADP+ | cytosol | 1.1.1.330 | HSD17B12 | 10970790, 10970790
MAR02491 | 3(S)-hydroxy-docosa-7,10,13,16,19-all-cis-pentaenoyl-CoA → 2-trans-7,10,13,16,19-all-cis-docosahexaenoyl-CoA + H2O | cytosol | 4.2.1.134 | HACD3 or HIGD2A or HACD1 or HACD4 or HACD2 | 10970790, 10970790
MAR02493 | 2-trans-7,10,13,16,19-all-cis-docosahexaenoyl-CoA + H+ + NADPH → (7Z,10Z,13Z,16Z,19Z)-docosapentaenoyl-CoA + NADP+ | cytosol | 1.3.1.93 | TECR or TECRL | 10970790, 10970790
MAR02495 | (7Z,10Z,13Z,16Z,19Z)-docosapentaenoyl-CoA + H+ + NADPH + O2 → (4Z,7Z,10Z,13Z,16Z,19Z)-docosahexaenoyl-CoA + 2 H2O + NADP+ | cytosol | - | - | - Closed in the default model.
MAR02497 | (7Z,10Z,13Z,16Z,19Z)-docosapentaenoyl-CoA + H+ + malonyl-CoA → 3-oxo-tetracosa-9,12,15,18,21-all-cis-pentaenoyl-CoA + CO2 + CoA | cytosol | 2.3.1.199 | ELOVL5 or ELOVL1 or ELOVL4 or ELOVL3 or ELOVL7 or ELOVL6 or ELOVL2 | 10970790, 10970790 Closed in the default model.
MAR02499 | 3-oxo-tetracosa-9,12,15,18,21-all-cis-pentaenoyl-CoA + H+ + NADPH → 3(S)-hydroxy-tetracosa-9,12,15,18,21-all-cis-pentaenoyl-CoA + NADP+ | cytosol | 1.1.1.330 | HSD17B12 | 10970790, 10970790
MAR02501 | 3(S)-hydroxy-tetracosa-9,12,15,18,21-all-cis-pentaenoyl-CoA → 2-trans-9,12,15,18,21-all-cis-tetracosahexaenoyl-CoA + H2O | cytosol | 4.2.1.134 | HACD3 or HIGD2A or HACD1 or HACD4 or HACD2 | 10970790, 10970790
MAR02503 | 2-trans-9,12,15,18,21-all-cis-tetracosahexaenoyl-CoA + H+ + NADPH → (9Z,12Z,15Z,18Z,21Z)-tetracosapentaenoyl-CoA + NADP+ | cytosol | 1.3.1.93 | TECR or TECRL | 10970790, 10970790
MAR02505 | (9Z,12Z,15Z,18Z,21Z)-tetracosapentaenoyl-CoA + H+ + NADH + O2 → (6Z,9Z,12Z,15Z,18Z,21Z)-tetracosahexaenoyl-CoA + 2 H2O + NAD+ | cytosol | 1.14.19.3 | FADS2 or FADS1 or FADS3 | - Closed in the default model.
MAR02515 | (8Z,11Z,14Z,17Z)-eicosatetraenoyl-CoA + H+ + malonyl-CoA → 3-oxo-docosa-10,13,16,19-all-cis-tetraenoyl-CoA + CO2 + CoA | cytosol | 2.3.1.199 | ELOVL5 or ELOVL1 or ELOVL4 or ELOVL3 or ELOVL7 or ELOVL6 or ELOVL2 | 10970790, 10970790
MAR02516 | 3-oxo-docosa-10,13,16,19-all-cis-tetraenoyl-CoA + H+ + NADPH → 3(S)-hydroxy-docosa-10,13,16,19-all-cis-tetraenoyl-CoA + NADP+ | cytosol | 1.1.1.330 | HSD17B12 | 10970790, 10970790
MAR02518 | 3(S)-hydroxy-docosa-10,13,16,19-all-cis-tetraenoyl-CoA → H2O + trans,cis,cis,cis,cis-2,10,13,16,19-docosapentaenoyl-CoA | cytosol | 4.2.1.134 | HACD3 or HIGD2A or HACD1 or HACD4 or HACD2 | 10970790, 10970790
MAR02520 | H+ + NADPH + trans,cis,cis,cis,cis-2,10,13,16,19-docosapentaenoyl-CoA → 10,13,16,19-docosatetraenoyl-CoA + NADP+ | cytosol | 1.3.1.93 | TECR or TECRL | 10970790, 10970790
MAR02522 | 10,13,16,19-docosatetraenoyl-CoA + H+ + malonyl-CoA → 3-oxo-tetracosa-12,15,18,21-all-cis-tetraenoyl-CoA + CO2 + CoA | cytosol | 2.3.1.199 | ELOVL5 or ELOVL1 or ELOVL4 or ELOVL3 or ELOVL7 or ELOVL6 or ELOVL2 | 10970790, 10970790
MAR02524 | 3-oxo-tetracosa-12,15,18,21-all-cis-tetraenoyl-CoA + H+ + NADPH → 3(S)-hydroxy-tetracosa-12,15,18,21-all-cis-tetraenoyl-CoA + NADP+ | cytosol | 1.1.1.330 | HSD17B12 | 10970790, 10970790
MAR02526 | 3(S)-hydroxy-tetracosa-12,15,18,21-all-cis-tetraenoyl-CoA → H2O + trans,cis,cis,cis,cis-2,12,15,18,21-tetracosapentaenoyl-CoA | cytosol | 4.2.1.134 | HACD3 or HIGD2A or HACD1 or HACD4 or HACD2 | 10970790, 10970790
MAR02528 | H+ + NADPH + trans,cis,cis,cis,cis-2,12,15,18,21-tetracosapentaenoyl-CoA → 12,15,18,21-tetracosatetraenoyl-CoA + NADP+ | cytosol | 1.3.1.93 | TECR or TECRL | 10970790, 10970790
MAR02510 | (6Z,9Z,12Z,15Z,18Z,21Z)-tetracosahexaenoyl-CoA + O2 → delta2-THA-CoA + H2O2 | peroxisome | 1.3.3.6 | ACOX3 or ACOX1 | 11734209, 11734209
MAR02511 | delta2-THA-CoA + H2O → 3-hydroxy-THA-CoA | peroxisome | 4.2.1.17 | HADHA and EHHADH and ECI1 and ECI2 | 11734209, 11734209
MAR02512 | 3-hydroxy-THA-CoA + NAD+ → 3-keto-THA-CoA + H+ + NADH | peroxisome | 1.1.1.35, 1.1.1.211 | ACAA1 and EHHADH and HSD17B4 | 11734209, 11734209
MAR02513 | 3-keto-THA-CoA + CoA → (4Z,7Z,10Z,13Z,16Z,19Z)-docosahexaenoyl-CoA + acetyl-CoA | peroxisome | 2.3.1.16 | ACAA1 and MYO5B | 11734209, 11734209
MAR02530 | H+ + linolenoyl-CoA + malonyl-CoA → 3-oxoeicosa-cis,cis,cis-11,14,17-trienoyl-CoA + CO2 + CoA | cytosol | 2.3.1.199 | ELOVL5 or ELOVL1 or ELOVL4 or ELOVL3 or ELOVL7 or ELOVL6 or ELOVL2 | 10970790, 10970790
MAR02533 | 3-oxoeicosa-cis,cis,cis-11,14,17-trienoyl-CoA + H+ + NADPH → (3S)-hydroxy-eicosa-cis,cis,cis-11,14,17-trienoyl-CoA + NADP+ | cytosol | 1.1.1.330 | HSD17B12 | 10970790, 10970790
MAR02535 | (3S)-hydroxy-eicosa-cis,cis,cis-11,14,17-trienoyl-CoA → H2O + trans,cis,cis,cis-2,11,14,17-eicosatetraenoyl-CoA | cytosol | 4.2.1.134 | HACD3 or HIGD2A or HACD1 or HACD4 or HACD2 | 10970790, 10970790
MAR02537 | H+ + NADPH + trans,cis,cis,cis-2,11,14,17-eicosatetraenoyl-CoA → (11Z,14Z,17Z)-eicosatrienoyl-CoA + NADP+ | cytosol | 1.3.1.93 | TECR or TECRL | 10970790, 10970790
MAR02540 | (11Z,14Z,17Z)-eicosatrienoyl-CoA + H+ + malonyl-CoA → 3-oxo-docosa-13,16,19-all-cis-trienoyl-CoA + CO2 + CoA | cytosol | 2.3.1.199 | ELOVL5 or ELOVL1 or ELOVL4 or ELOVL3 or ELOVL7 or ELOVL6 or ELOVL2 | 10970790, 10970790
MAR02541 | 3-oxo-docosa-13,16,19-all-cis-trienoyl-CoA + H+ + NADPH → 3(S)-hydroxy-docosa-13,16,19-all-cis-trienoyl-CoA + NADP+ | cytosol | 1.1.1.330 | HSD17B12 | 10970790, 10970790
MAR02542 | 3(S)-hydroxy-docosa-13,16,19-all-cis-trienoyl-CoA → H2O + trans,cis,cis,cis-2,13,16,19-docosatetraenoyl-CoA | cytosol | 4.2.1.134 | HACD3 or HIGD2A or HACD1 or HACD4 or HACD2 | 10970790, 10970790
MAR02543 | H+ + NADPH + trans,cis,cis,cis-2,13,16,19-docosatetraenoyl-CoA → 13,16,19-docosatrienoyl-CoA + NADP+ | cytosol | 1.3.1.93 | TECR or TECRL | 10970790, 10970790
MAR02544 | EPA + O2 → 5(S)-HpEPE | cytosol | 1.13.11.34 | ALOX5 | 10617998
MAR02545 | 5(S)-HEPE + H2O ⇌ 5(S)-HpEPE + 2 H+ | cytosol | - | - | 6330066
MAR02549 | 5(S)-HpEPE ⇌ H2O + leukotriene A5 | cytosol | - | - | 8847485
MAR02550 | H2O + leukotriene A5 → 5,12-dihydroxy-(6E)-LTB5 | cytosol | - | - | 8847485
MAR02551 | H2O + leukotriene A5 ⇌ leukotriene B5 | cytosol | 3.3.2.6 | LTA4H | 6330066, 6096400
MAR02553 | H+ + leukotriene B5 + NADPH + O2 → 20-hydroxy-LTB5 + H2O + NADP+ | cytosol | 1.14.13.30 | CYP4F11 or CYP4F22 or CYP4F2 or CYP4F8 or CYP4F3 | 8847485
MAR02552 | GSH + leukotriene A5 ⇌ leukotriene C5 | cytosol | 4.4.1.20 | LTC4S | 6096400, 6330066
MAR02556 | H2O + leukotriene C5 ⇌ glutamate + leukotriene D5 | cytosol | 2.3.2.2 | GGT5 or GGT1 or GGTLC2 or GGT7 or GGT2P or GGT6 or GGTLC3 | 6096400, 6330066
MAR02546 | 5(S)-HEPE + NADP+ ⇌ 5-oxo-EPE + H+ + NADPH | cytosol | 1.1.1.184 | DHRS4 or CBR1 or CBR3 | 8847485
MAR02548 | 5(S)-HEPE + NADP+ ⇌ 5-oxo-EPE + H+ + NADPH | peroxisome | 1.1.1.184 | DHRS4 or CBR1 or CBR3 | 8847485
MAR02555 | H+ + leukotriene B5 + NADPH + O2 → 20-hydroxy-LTB5 + H2O + NADP+ | endoplasmic reticulum | 1.14.13.30 | CYP4F11 or CYP4F22 or CYP4F2 or CYP4F8 or CYP4F3 | 8847485
MAR02557 | EPA + O2 → 15(R)-HpEPE | cytosol | 1.14.99.1 | PTGS2 or PTGS1 | 11034610
MAR02558 | 15(R)-HpEPE → 15(S)-HpEPE | cytosol | - | - | - Closed in the default model.
MAR02560 | 15(R)-HEPE + H2O ⇌ 15(R)-HpEPE + 2 H+ | cytosol | - | - | -
MAR02559 | 15(S)-HEPE + H2O → 15(S)-HpEPE + 2 H+ | cytosol | - | - | 11034610 Closed in the default model.
MAR02561 | 15(R)-HEPE + O2 → 5(S),6(S)-epoxy-15(R)-HEPE + H2O | cytosol | 1.13.11.34 | ALOX5 | -
MAR02562 | 5(S),6(S)-epoxy-15(R)-HEPE + H2O → 15-epi-lipoxin B5 | cytosol | 3.3.2.9, 3.3.2.10 | EPHX2 or EPHX1 | 11034610
MAR02563 | 5(S),6(S)-epoxy-15(R)-HEPE + H2O → 15-epi-lipoxin A5 | cytosol | 3.3.2.9, 3.3.2.10 | EPHX2 or EPHX1 | 11034610
MAR02565 | EPA + O2 → 5(S)-HpEPE | nucleus | 1.13.11.34 | ALOX5 | 10617998
MAR02566 | EPA + O2 → 15(R)-HpEPE | nucleus | 1.14.99.1 | PTGS2 or PTGS1 | 11034610
MAR02567 | 15(R)-HEPE + H2O ⇌ 15(R)-HpEPE + 2 H+ | nucleus | - | - | -
MAR02568 | 15(R)-HEPE + O2 → 5(S),6(S)-epoxy-15(R)-HEPE + H2O | nucleus | 1.13.11.34 | ALOX5 | 11034610
MAR02570 | EPA + O2 → 15(R)-HpEPE | endoplasmic reticulum | 1.14.99.1 | PTGS2 or PTGS1 | 11034610
MAR02571 | 15(R)-HEPE + H2O ⇌ 15(R)-HpEPE + 2 H+ | endoplasmic reticulum | - | - | -
MAR02572 | 15(R)-HEPE + O2 → 5(S),6(S)-epoxy-15(R)-HEPE + H2O | endoplasmic reticulum | 1.13.11.34 | ALOX5 | 11034610
MAR02573 | 5(S),6(S)-epoxy-15(R)-HEPE + H2O → 15-epi-lipoxin A5 | endoplasmic reticulum | 3.3.2.9, 3.3.2.10 | EPHX2 or EPHX1 | 11034610
MAR02574 | 5(S),6(S)-epoxy-15(R)-HEPE + H2O → 15-epi-lipoxin B5 | endoplasmic reticulum | 3.3.2.9, 3.3.2.10 | EPHX2 or EPHX1 | 11034610
MAR02576 | EPA + O2 → 15(R)-HpEPE | peroxisome | 1.14.99.1 | PTGS2 or PTGS1 | 11034610
MAR02577 | 15(R)-HEPE + H2O ⇌ 15(R)-HpEPE + 2 H+ | peroxisome | - | - | -
MAR02578 | 15(R)-HEPE + O2 → 5(S),6(S)-epoxy-15(R)-HEPE + H2O | peroxisome | 1.13.11.34 | ALOX5 | -
MAR02579 | 5(S),6(S)-epoxy-15(R)-HEPE + H2O → 15-epi-lipoxin A5 | peroxisome | 3.3.2.9, 3.3.2.10 | EPHX2 or EPHX1 | 11034610
MAR02580 | 5(S),6(S)-epoxy-15(R)-HEPE + H2O → 15-epi-lipoxin B5 | peroxisome | 3.3.2.9, 3.3.2.10 | EPHX2 or EPHX1 | 11034610
MAR02581 | EPA + H+ + NADPH + 2 O2 → H2O + NADP+ + PGH3 | cytosol | 1.14.99.1 | PTGS2 or PTGS1 or TBCB | - Closed in the default model.
MAR02583 | PGH3 → prostaglandin E3 | cytosol | 5.3.99.3 | PTGES3 or PTGES2 or PTGES | 12234478 Closed in the default model.
MAR02582 | EPA + H+ + NADPH + 2 O2 → H2O + NADP+ + PGH3 | nucleus | 1.14.99.1 | PTGS2 or PTGS1 or TBCB | - Closed in the default model.
MAR02584 | PGH3 → prostaglandin E3 | nucleus | 5.3.99.3 | PTGES3 or PTGES2 or PTGES | 12234478 Closed in the default model.
MAR02586 | (18R)-HEPE + O2 → 5,6-epoxy,(18R)-HEPE + H2O | cytosol | 1.13.11.34 | ALOX5 | -
MAR02587 | 5,12,18R-TriHEPE ⇌ 5,6-epoxy,(18R)-HEPE + H2O | cytosol | - | - | 11034610
MAR02588 | (18R)-hydroxy-(5Z,8Z,11Z,14Z,16E)-eicosapentaenoic acid + O2 ⇌ 5,6-epoxy,(18R)-HEPE + H2O | cytosol | 1.13.11.34 | ALOX5 | 11034610

Genes: FADS2, FADS1, FADS3, ELOVL5, ELOVL1, ELOVL4, ELOVL3, ELOVL7, ELOVL6, ELOVL2, HSD17B12, HACD3, HIGD2A, HACD1, HACD4, HACD2, TECR, TECRL, ACOX3, ACOX1, HADHA, EHHADH, ECI1, ECI2, ACAA1, HSD17B4, MYO5B, ALOX5, DHRS4, CBR1, CBR3, LTA4H, LTC4S, CYP4F11, CYP4F22, CYP4F2, CYP4F8, CYP4F3, GGT5, GGT1, GGTLC2, GGT7, GGT2P, GGT6, GGTLC3, PTGS2, PTGS1, EPHX2, EPHX1, TBCB, PTGES3, PTGES2, PTGES